Path2Models BMID000000141313: Glucosinolate biosynthesis
Organism: Xanthomonas oryzae pv. oryzae (strain MAFF 311018)
4 reactions and 5 genes.
The model assigns no subsystems; reactions are grouped by the KEGG pathway of their KEGG reaction, so a group may be only a fragment of its pathway. Arrows are two-way because the pipeline did not curate directions.

reaction | equation | compartment | EC | gene rule | PMID
MNXR18258_i: L-methionine:2-oxo-acid aminotransferase | 4-methylthio-2-oxobutanoate + an L-amino acid <-> a 2-oxocarboxylate + L-methionine zwitterion | intracellular | 2.6.1.-, 2.6.1.88 | MetaCyc_GIX9_2053_MONOMER | -
MNXR32586_i: L-Valine:2-oxoglutarate aminotransferase | 3-methyl-2-oxobutanoate + L-glutamate <-> L-valine zwitterion + 2-oxoglutarate | intracellular | 2.6.1.42, 2.6.1.6 | XOO_3425 or XOO_0992 or XOO_1780 or MetaCyc_GIX9_3482_MONOMER | -
MNXR31743_i: L-Isoleucine:2-oxoglutarate aminotransferase | 2-oxoglutarate + L-isoleucine zwitterion <-> (S)-3-methyl-2-oxovalerate + L-glutamate | intracellular | 2.6.1.42, 2.6.1.67 | XOO_3425 or XOO_1780 or MetaCyc_GIX9_3482_MONOMER | -
MNXR31792_i: L-Leucine:2-oxoglutarate aminotransferase | 4-methyl-2-oxopentanoate + L-glutamate <-> L-leucine zwitterion + 2-oxoglutarate | intracellular | 2.6.1.42, 2.6.1.6, 2.6.1.67 | XOO_3425 or XOO_1780 or MetaCyc_GIX9_3482_MONOMER | -